Reactions with no subsystem in an organism or community that the file does not name (part 1 of 2)
Subsystem of Coprosoma_intestinipullorum_corn_gapFilled_adapted (ParkinsonLab/Chicken_microbiome), a genome-scale metabolic model of an organism or community that the file does not name. It holds 343 reactions and 13 genes.

1. iron (II) transport via ABC system (rxn05555_c0)
   H2O [cytosol] + ATP [cytosol] + Fe2+ [extracellular space] => ADP [cytosol] + Phosphate [cytosol] + H+ [cytosol] + Fe2+ [cytosol]
   Genes: k141_215_4147_1925

2. Bacterial Gram-negative biomass reaction (bio1)
   34.9229 H2O + 40.1655 ATP + 0.00394667 NAD + 0.00394667 CoA + 0.249808 L-Glutamine + 0.249808 L-Glutamate + 0.00394667 NADP + 0.487626 L-Alanine + 0.581554 Glycine + 0.203371 GTP + 0.228825 L-Aspartate + 0.228825 L-Asparagine + 0.136423 UTP + 0.126317 CTP + 0.00394667 Tetrahydrofolate + 0.00394667 10-Formyltetrahydrofolate + 0.0246833 dATP + 0.240815 L-Threonine + 0.025486 dGTP + 0.32575 L-Lysine + 0.0137989 Bactoprenyl diphosphate + 0.00729432 Mn2+ + 0.00729432 Zn2+ + 0.00729432 Co2+ + 0.00729432 fe3 + 0.00394667 ACP + 0.00729432 Ca2+ + 0.00729432 Cu2+ + 0.00729432 Fe2+ + 0.00394667 GSH + 0.0869334 L-Cysteine + 0.0899311 L-Histidine + 0.275789 L-Isoleucine + 0.427672 L-Leucine + 0.145888 L-Methionine + 0.209839 L-Proline + 0.0539586 L-Tryptophan + 0.401692 L-Valine + 0.00729432 K+ + 0.00729432 Mg + 0.025486 dCTP + 0.0246833 TTP + 0.280785 L-Arginine + 0.175865 L-Phenylalanine + 0.204843 L-Serine + 0.1309 L-Tyrosine + 0.00729432 Sulfate + 0.00729432 Cl- + 0.00394667 S-Adenosyl-L-methionine + 0.00394667 FAD + 0.00394667 TPP + 0.00394667 Putrescine + 0.00394667 Spermidine + 0.00394667 5-Methyltetrahydrofolate + 0.00394667 Pyridoxal phosphate + 0.00394667 Riboflavin + 0.00394667 Heme + 0.00394667 Calomide + 0.00394667 Siroheme + 0.0104045 Phosphatidylglycerol dioctadecanoyl + 0.0104045 Stearoylcardiolipin (B. subtilis) + 0.0104045 Diisoheptadecanoylphosphatidylglycerol + 0.0104045 Isoheptadecanoylcardiolipin (B. subtilis) + 0.0104045 Dianteisoheptadecanoylphosphatidylglycerol + 0.0104045 Anteisoheptadecanoylcardiolipin (B. subtilis) + 0.0104045 phosphatidylethanolamine dioctadecanoyl + 0.0104045 Dianteisoheptadecanoylphosphatidylethanolamine + 0.0104045 Diisoheptadecanoylphosphatidylethanolamine + 0.0137989 core oligosaccharide lipid A + 0.0137989 Peptidoglycan polymer (n subunits) => 40 ADP + 39.9927 Phosphate + 40 H+ + 0.731926 PPi + 0.00394667 apo-ACP + 0.00394667 Dimethylbenzimidazole + 0.00394667 Cobinamide + 0.0137989 Peptidoglycan polymer (n-1 subunits) + Biomass  (cytosol)

3. Nicotinate-nucleotide:dimethylbenzimidazole phospho-D-ribosyltransferase (rxn02897_c0), EC 2.4.2.21
   Dimethylbenzimidazole + Nicotinate ribonucleotide <=> H+ + Niacin + alpha-Ribazole 5'-phosphate  (cytosol)

4. Nicotinate D-ribonucleotide:diphosphate phosphoribosyltransferase (rxn01265_c0), EC 2.4.2.11
   PRPP + Niacin => PPi + Nicotinate ribonucleotide  (cytosol)

5. ATP:nicotinamide-nucleotide adenylyltransferase (rxn02155_c0), EC 2.7.7.1, 2.7.7.18
   ATP + Nicotinate ribonucleotide <=> PPi + Deamido-NAD  (cytosol)

6. deamido-NAD+:ammonia ligase (AMP-forming) (rxn00138_c0), EC 6.3.1.5, 6.3.5.1
   ATP + NH3 + Deamido-NAD => 2 H+ + NAD + PPi + AMP  (cytosol)

7. alpha-ribazole 5-phosphate phosphatase (rxn03150_c0), EC 3.1.3.73
   H2O + alpha-Ribazole 5'-phosphate => Phosphate + alpha-Ribazole  (cytosol)

8. Adenosylcobalamin 5'-phosphate synthase (rxn03538_c0), EC 2.7.8.26
   alpha-Ribazole + Adenosylcobinamide-GDP <=> H+ + GMP + Calomide  (cytosol)

9. ATP:cobinamide Cobeta-adenosyltransferase (rxn05029_c0), EC 2.5.1.17
   ATP + Cobinamide <=> Adenosyl cobinamide + Triphosphate  (cytosol)

10. Polyphosphate-glucokinase-reversible (rxn13519_c0)
   D-Glucose + Triphosphate => H+ + PPi + D-glucose-6-phosphate  (cytosol)

11. D-glucose-6-phosphate aldose-ketose-isomerase (rxn00558_c0), EC 5.3.1.9
   D-glucose-6-phosphate <=> D-fructose-6-phosphate  (cytosol)

12. sedoheptulose-7-phosphate:D-glyceraldehyde-3-phosphate glyceronetransferase (rxn01333_c0), EC 2.2.1.2
   Glyceraldehyde3-phosphate + Sedoheptulose7-phosphate <=> D-fructose-6-phosphate + D-Erythrose4-phosphate  (cytosol)

13. Glucosamine-6-phosphate deaminase (rxn13141_c0)
   H2O + D-Glucosamine1-phosphate <=> NH3 + D-fructose-6-phosphate  (cytosol)

14. Phosphoenolpyruvate:D-erythrose-4-phosphate C-(1-carboxyvinyl)transferase (phosphate hydrolysing, 2-carboxy-2-oxoethyl-forming) (rxn01332_c0), EC 2.5.1.54, 4.1.2.15
   H2O + Phosphoenolpyruvate + D-Erythrose4-phosphate => Phosphate + DAHP  (cytosol)

15. 2-Dehydro-3-deoxy-D-arabino-heptonate 7-phosphate phosphate-lyase (cyclyzing) (rxn02212_c0), EC 4.2.3.4, 4.6.1.3
   DAHP => Phosphate + 5-Dehydroquinate  (cytosol)

16. 3-Dehydroquinate hydro-lyase (rxn02213_c0), EC 4.2.1.10
   5-Dehydroquinate => H2O + 3-Dehydroshikimate  (cytosol)

17. Shikimate:NADP+ 3-oxidoreductase (rxn01740_c0), EC 1.1.1.25
   NADP + Shikimate <=> H+ + NADPH + 3-Dehydroshikimate  (cytosol)

18. Adenosyl cobinamide kinase (rxn03536_c0), EC 2.7.1.156
   ATP + Adenosyl cobinamide => ADP + H+ + Adenosyl cobinamide phosphate  (cytosol)

19. Adenosyl cobinamide phosphate guanyltransferase (rxn03537_c0), EC 2.7.7.62
   GTP + Adenosyl cobinamide phosphate <=> PPi + Adenosylcobinamide-GDP  (cytosol)

20. CoA:apo-[acyl-carrier-protein] pantetheinephosphotransferase (rxn06023_c0), EC 2.7.8.7
   CoA + apo-ACP <=> H+ + ACP + Adenosine 3-5-bisphosphate  (cytosol)

21. Adenosine 3',5'-bisphosphate 3'-phosphohydrolase (rxn00137_c0), EC 3.1.3.7
   H2O + Adenosine 3-5-bisphosphate => Phosphate + AMP  (cytosol)

22. 3-Hydroxyacyl ACP:CoA Transacylase (rxn12758_c0)
   CoA + (R)-3-Hydroxyoctanoyl-[acyl-carrier protein] <=> ACP + (R)-Hydroxyoctanoyl-CoA  (cytosol)

23. (3R)-3-Hydroxyacyl-CoA:NADP+ oxidoreductase (rxn12771_c0), EC 1.1.1.36
   H+ + NADPH + 3-Oxooctanoyl-CoA <=> NADP + (R)-Hydroxyoctanoyl-CoA  (cytosol)

24. Peptidoglycan subunit synthesis (rxn10199_c0)
   Undecaprenyl-diphospho-N-acetylmuramoyl--N-acetylglucosamine-L-ala-D-glu-meso-2-6-diaminopimeloyl-D-ala-D-ala + Peptidoglycan polymer (n-1 subunits) <=> Bactoprenyl diphosphate + Peptidoglycan polymer (n subunits)  (cytosol)

25. protoheme ferro-lyase (protoporphyrin-forming) (rxn00224_c0), EC 4.99.1.1
   Fe2+ + Protoporphyrin <=> 2 H+ + Heme  (cytosol)

26. Transport of Fe2+ (rxn08473_c0)
   Fe2+ [extracellular space] + H+ [extracellular space] <=> H+ [cytosol] + Fe2+ [cytosol]

27. sirohydrochlorin ferrochelatase (rxn12221_c0)
   Fe2+ + Sirohydrochlorin <=> 2 H+ + Siroheme  (cytosol)

28. Na(+)-transporting ATPase (rxn05622_c0), EC 3.6.3.7, 7.2.2.1, 7.2.2.3
   H2O [cytosol] + ATP [cytosol] + Na+ [cytosol] => ADP [cytosol] + Phosphate [cytosol] + H+ [cytosol] + Na+ [extracellular space]
   Genes: k141_126_4040_6598 or k141_266_157_2721 or k141_271_10290_7813

29. Mercury (Hg+2) ABC transporter (periplasm) (rxn08715_c0)
   H2O [cytosol] + ATP [cytosol] + Hg2+ [cytosol] => ADP [cytosol] + Phosphate [cytosol] + H+ [cytosol] + Hg2+ [extracellular space]
   Genes: k141_226_12492_10738

30. K(+)-importing ATPase (rxn08762_c0), EC 3.6.3.10, 3.6.3.12, 7.2.2.d
   H2O [cytosol] + ATP [cytosol] + K+ [extracellular space] => ADP [cytosol] + Phosphate [cytosol] + H+ [cytosol] + K+ [cytosol]
   Genes: k141_126_4040_6586 or k141_266_157_2721 or k141_271_10290_7813

31. Mg2+-importing ATPase (rxn08924_c0), EC 3.6.3.2, 7.2.2.m
   H2O [cytosol] + ATP [cytosol] + Mg [extracellular space] => ADP [cytosol] + Phosphate [cytosol] + H+ [cytosol] + Mg [cytosol]
   Genes: k141_126_4040_6586 or k141_271_10290_7813

32. Lead (Pb+2) ABC transporter (rxn10344_c0)
   H2O [cytosol] + ATP [cytosol] + Pb [cytosol] => ADP [cytosol] + Phosphate [cytosol] + H+ [cytosol] + Pb [extracellular space]
   Genes: k141_215_4147_1925 or k141_226_12492_10738

33. H+/K+ gastric/non-gastric P-ATPase and ABC ATPase (rxn10558_c0)
   H2O [cytosol] + ATP [cytosol] + K+ [extracellular space] => ADP [cytosol] + Phosphate [cytosol] + K+ [cytosol] + H+ [extracellular space]
   Genes: k141_126_4040_6586 or k141_266_157_2721 or k141_271_10290_7813

34. Na+/K+-exchanging ATPase (rxn10578_c0)
   H2O [cytosol] + ATP [cytosol] + Na+ [cytosol] + K+ [extracellular space] => ADP [cytosol] + Phosphate [cytosol] + H+ [cytosol] + Na+ [extracellular space] + K+ [cytosol]
   Genes: k141_126_4040_6586 or k141_266_157_2721 or k141_271_10290_7813

35. H2Ot5 (rxn05319_c0)
   H2O [extracellular space] <=> H2O [cytosol]

36. Ammonia transport via diffusion (rxn05466_c0)
   NH3 [extracellular space] <=> NH3 [cytosol]

37. CO2 transporter via diffusion (rxn05467_c0)
   CO2 [extracellular space] <=> CO2 [cytosol]

38. O2 transport via diffusion (rxn05468_c0)
   O2 [extracellular space] <=> O2 [cytosol]

39. 5-Methylthio-D-ribose transport in/out via proton symport (rxn05481_c0)
   H+ [extracellular space] + 5-Methylthio-D-ribose [extracellular space] <=> H+ [cytosol] + 5-Methylthio-D-ribose [cytosol]

40. acetate reversible transport via proton symport (rxn05488_c0), EC 2.A.1.13.-
   H+ [extracellular space] + Acetate [extracellular space] <=> H+ [cytosol] + Acetate [cytosol]

41. UDP-3-O-[(3R)-3-hydroxymyristoyl]-N-acetylglucosamine amidohydrolase (rxn03146_c0), EC 3.5.1.108
   H2O + UDP-3-O-(beta-hydroxymyristoyl)-N-acetylglucosamine <=> Acetate + UDP-3-O-(beta-hydroxymyristoyl)-D-glucosamine  (cytosol)

42. RXN-8807 (rxn25164_c0), EC 2.8.3.18
   Acetyl-CoA + Succinate <=> Acetate + Succinyl-CoA  (cytosol)

43. succinate-semialdehyde:NADP+ oxidoreductase (CoA-acylating) (rxn16140_c0), EC 1.2.1.76
   H+ + NADPH + Succinyl-CoA <=> CoA + NADP + 4-Oxobutanoate  (cytosol)

44. (3R)-3-hydroxymyristoyl-[acyl-carrier protein]:UDP-3-O-[(3R)-3-hydroxymyristoyl]-alpha-D-glucosamine N-acetyltransferase (rxn06723_c0), EC 2.3.1.191
   HMA + UDP-3-O-(beta-hydroxymyristoyl)-D-glucosamine => H+ + ACP + UDP-2,3-bis(3-hydroxytetradecanoyl)glucosamine  (cytosol)

45. UDP-2,3-bis[(3R)-3-hydroxymyristoyl]-alpha-D-glucosamine 2,3-bis[(3R)-3-hydroxymyristoyl]-beta-D-glucosaminyl 1-phosphate phosphohydrolase (rxn03130_c0), EC 3.6.1.54
   H2O + UDP-2,3-bis(3-hydroxytetradecanoyl)glucosamine => 2 H+ + UMP + Lipid X  (cytosol)

46. ATP:UMP phosphotransferase (rxn00119_c0), EC 2.7.4.22, 2.7.4.14, 2.7.4.5
   ATP + H+ + UMP <=> ADP + UDP  (cytosol)

47. UDP-2,3-bis(3-hydroxytetradecanoyl)glucosamine:2,3-bis-(3-hydroxytetradecanoyl)-alpha-D-glucosaminyl-1-phosphate 2,3-bis(3-hydroxytetradecanoyl)-glucosaminyltransferase (rxn03159_c0), EC 2.4.1.182
   UDP-2,3-bis(3-hydroxytetradecanoyl)glucosamine + Lipid X <=> UDP + Lipid A disaccharide  (cytosol)

48. ATP:2,3,2',3'-tetrakis(3-hydroxytetradecanoyl)-D-glucosaminyl-beta-D-1,6-glucosaminyl-alpha-phosphate 4-O'-phosphotransferase (rxn03181_c0), EC 2.7.1.130
   ATP + Lipid A disaccharide => ADP + H+ + Lipid IV(A)  (cytosol)

49. CMP-3-deoxy-D-manno-oct-2-ulosonate:lipid IVA 3-deoxy-D-manno-oct-2-ulosonate transferase (rxn03182_c0), EC 2.4.99.12
   CMP-KDO + Lipid IV(A) => H+ + CMP + KDO-lipid IV(A)  (cytosol)

50. CMP-3-deoxy-D-manno-oct-2-ulosonate:(KDO)-lipid IVA 3-deoxy-D-manno-oct-2-ulosonate transferase (rxn03439_c0), EC 2.4.99.13
   CMP-KDO + KDO-lipid IV(A) => H+ + CMP + kdo2-lipid iva  (cytosol)

51. Endotoxin Synthesis (lauroyl transferase) (rxn06865_c0), EC 2.3.1.-, 2.3.1.241
   Dodecanoyl-ACP + kdo2-lipid iva => ACP + Lauroyl-KDO2-lipid IV(A)  (cytosol)

52. Endotoxin Synthesis (myristoyl transferase) (rxn06848_c0), EC 2.3.1.-
   Myristoyl-ACP + Lauroyl-KDO2-lipid IV(A) => ACP + kdo2-lipid a  (cytosol)

53. heptosyltransferase I (LPS core synthesis) (rxn08710_c0), EC 2.4.-.-
   kdo2-lipid a + ADP-L-glycero-D-manno-heptose => ADP + heptosyl-kdo2-lipidA  (cytosol)

54. heptosyltransferase II (LPS core synthesis) (rxn08711_c0), EC 2.-.-.-
   ADP-L-glycero-D-manno-heptose + heptosyl-kdo2-lipidA <=> ADP + heptosyl-heptosyl-kdo2-lipidA  (cytosol)

55. LPS heptose kinase I (LPS core synthesis) (rxn08708_c0)
   ATP + heptosyl-heptosyl-kdo2-lipidA => ADP + H+ + phospho-heptosyl-heptosyl-kdo2-lipidA  (cytosol)

56. heptosyltransferase III (LPS core synthesis) (rxn08712_c0)
   ADP-L-glycero-D-manno-heptose + phospho-heptosyl-heptosyl-kdo2-lipidA <=> ADP + heptosyl-phospho-heptosyl-heptosyl-kdo2-lipidA  (cytosol)

57. LPS heptose kinase II (LPS core synthesis) (rxn08709_c0)
   ATP + heptosyl-phospho-heptosyl-heptosyl-kdo2-lipidA => ADP + H+ + phospho-heptosyl-phospho-heptosyl-heptosyl-kdo2-lipidA  (cytosol)

58. 3-deoxy-D-manno-octulosonic acid transferase III (LPS core biosynthesis) (rxn08954_c0)
   CMP-KDO + phospho-heptosyl-phospho-heptosyl-heptosyl-kdo2-lipidA => H+ + CMP + kdo-phospho-heptosyl-phospho-heptosyl-heptosyl-kdo2-lipidA  (cytosol)

59. rhamnosyltransferase I (LPS core biosynthesis) (rxn09225_c0)
   4 H+ + kdo-phospho-heptosyl-phospho-heptosyl-heptosyl-kdo2-lipidA + dTDP-rhamnose => dTDP + inner core oligosaccharide lipid A  (cytosol)

60. ATP:dTDP phosphotransferase (rxn01512_c0), EC 2.7.4.6
   ATP + dTDP <=> ADP + TTP  (cytosol)

61. dTTP:alpha-D-galactose-1-phosphate thymidylyltransferase (rxn01676_c0), EC 2.7.7.32
   TTP + D-Galactose 1-phosphate <=> PPi + dTDP-galactose  (cytosol)

62. dTDPglucose 4-epimerase (rxn02138_c0), EC 5.1.3.2
   dTDPglucose <=> dTDP-galactose  (cytosol)

63. ATP:dTMP phosphotransferase (rxn01513_c0), EC 2.7.4.13, 2.7.4.12
   ATP + H+ + dTMP <=> ADP + dTDP  (cytosol)

64. glucosyltransferase I (LPS core synthesis) (rxn08618_c0)
   UDP-glucose + inner core oligosaccharide lipid A => 4 H+ + UDP + glucosyl-inner core oligosaccharide lipid A  (cytosol)

65. galactosyltransferase I (LPS core synthesis) (rxn08583_c0)
   UDP-glucose + glucosyl-inner core oligosaccharide lipid A <=> UDP + galactosyl-glucosyl-inner core oligosaccharide lipid A  (cytosol)

66. glucosyltransferase II (LPS core synthesis) (rxn08619_c0)
   UDP-glucose + galactosyl-glucosyl-inner core oligosaccharide lipid A <=> UDP + glucosyl-galactosyl-glucosyl-inner core oligosaccharide lipid A  (cytosol)

67. glucosyltransferase III (LPS core synthesis) (rxn08620_c0)
   UDP-glucose + glucosyl-galactosyl-glucosyl-inner core oligosaccharide lipid A <=> UDP + glucosyl-glucosyl-galactosyl-glucosyl-inner core oligosaccharide lipid A  (cytosol)

68. heptosyltransferase IV (LPS core synthesis) (rxn08713_c0)
   ADP-L-glycero-D-manno-heptose + glucosyl-glucosyl-galactosyl-glucosyl-inner core oligosaccharide lipid A <=> ADP + core oligosaccharide lipid A  (cytosol)

69. propionate transp or t in via proton symp or t (rxn05634_c0), EC 2.A.20.-.-
   H+ [extracellular space] + Propionate [extracellular space] <=> H+ [cytosol] + Propionate [cytosol]

70. Urea transport via facilitate diffusion (rxn05667_c0)
   Urea [extracellular space] <=> Urea [cytosol]

71. (R)-Propane-1,2-diol transport via diffusion (extracellular to periplasm) (rxn07919_c0)
   (R)-1,2-Propanediol [cytosol] <=> (R)-1,2-Propanediol [extracellular space]

72. (S)-Propane-1,2-diol transport via diffusion (extracellular to periplasm) (rxn07921_c0)
   1,2-Propanediol [cytosol] <=> 1,2-Propanediol [extracellular space]

73. Cyanide transport via diffusion (extracellular to periplasm) (rxn08276_c0)
   HCN [cytosol] <=> HCN [extracellular space]

74. Dimethyl sulfoxide transport via diffusion (extracellular to periplasm) (rxn08358_c0)
   DMSO [cytosol] <=> DMSO [extracellular space]

75. Dimethyl sulfide transport via diffusion (extracellular to periplasm) (rxn08359_c0)
   Methyl sulfide [cytosol] <=> Methyl sulfide [extracellular space]

76. ethanol transport via diffusion (extracellular to periplasm) (rxn08428_c0)
   Ethanol [cytosol] <=> Ethanol [extracellular space]

77. Glyceraldehyde transport via diffusion (extracellular to periplasm) (rxn08635_c0)
   D-Glyceraldehyde [cytosol] <=> D-Glyceraldehyde [extracellular space]

78. hydrogen peroxide transport via diffusion (external) (rxn08685_c0)
   H2O2 [cytosol] <=> H2O2 [extracellular space]

79. h2s transport (periplasm) (rxn08689_c0)
   H+ [cytosol] + H2S [cytosol] <=> H+ [extracellular space] + H2S [extracellular space]

80. Indole transport via diffusion (extracellular to periplasm) (rxn08751_c0)
   indol [cytosol] <=> indol [extracellular space]

81. molybdate transport via diffusion (extracellular to periplasm) (rxn08956_c0)
   Molybdate [cytosol] <=> Molybdate [extracellular space]

82. nitrious oxide transport via diffusion (extracellular to periplasm) (rxn08966_c0)
   Nitrous oxide [cytosol] <=> Nitrous oxide [extracellular space]

83. nitric oxide transport via diffusion (extracellular to periplasm) (rxn09008_c0)
   NO [cytosol] <=> NO [extracellular space]

84. propanal transport via diffusion (extracellular to periplasm) (rxn09169_c0)
   Propanal [cytosol] <=> Propanal [extracellular space]

85. Trimethylamine N-oxide transport via diffusion (extracellular to periplasm) (rxn09317_c0)
   (CH3)3NO [cytosol] <=> (CH3)3NO [extracellular space]

86. Methanethiol Transport (rxn10470_c0)
   MTTL [extracellular space] <=> MTTL [cytosol]

87. Methane Transport (rxn10471_c0)
   Methane [extracellular space] <=> Methane [cytosol]

88. Methanol diffusion (rxn10570_c0)
   Methanol [extracellular space] <=> Methanol [cytosol]

89. methanol:NAD+ oxidoreductase (rxn00430_c0), EC 1.1.1.244
   NAD + Methanol <=> H+ + NADH + Formaldehyde  (cytosol)

90. formaldehyde transport via diffusion (extracellular to periplasm) (rxn08461_c0)
   Formaldehyde [cytosol] <=> Formaldehyde [extracellular space]

91. dimethylglycine dehydrogenase (rxn12739_c0), EC 1.5.99.2
   H2O + H+ + FAD + Dimethylglycine <=> Formaldehyde + Sarcosine + FADH2  (cytosol)

92. S-Adenosyl-L-methionine:glycine N-methyltransferase (rxn00270_c0), EC 2.1.1.156, 2.1.1.162, 2.1.1.20
   Glycine + S-Adenosyl-L-methionine <=> H+ + S-Adenosyl-homocysteine + Sarcosine  (cytosol)

93. S-Adenosyl-L-methionine:uroporphyrin-III C-methyltransferase (rxn02287_c0), EC 2.1.1.107
   2 S-Adenosyl-L-methionine + UroporphyrinogenIII <=> H+ + 2 S-Adenosyl-homocysteine + Precorrin 2  (cytosol)

94. S-adenosyl-L-methionine:N,N-dimethylglycine N-methyltransferase (rxn05011_c0), EC 2.1.1.-, 2.1.1.157, 2.1.1.161
   H+ + BET + S-Adenosyl-homocysteine => S-Adenosyl-L-methionine + Dimethylglycine  (cytosol)

95. coproporphyrinogen-III:S-adenosyl-L-methionine oxidoreductase(decarboxylating) (rxn04704_c0), EC 1.3.98.3
   2 S-Adenosyl-L-methionine + CoproporphyrinogenIII => 2 CO2 + 2 L-Methionine + ProtoporphyrinogenIX + 2 5'-Deoxyadenosine  (cytosol)

96. ATP:L-methionine S-adenosyltransferase (rxn00126_c0), EC 2.5.1.6, 2.4.2.13
   H2O + ATP + L-Methionine => Phosphate + H+ + PPi + S-Adenosyl-L-methionine  (cytosol)

97. L-methionine reversible transport via proton symport (rxn09672_c0)
   H+ [extracellular space] + L-Methionine [extracellular space] <=> H+ [cytosol] + L-Methionine [cytosol]

98. protoporphyrinogen oxidase (anaerobic) (rxn09180_c0), EC 1.3.3.4
   3 Fumarate + ProtoporphyrinogenIX => 3 Succinate + Protoporphyrin  (cytosol)

99. protoporphyrinogen oxidase anaerobic (rxn13893_c0)
   ProtoporphyrinogenIX + 3 Menaquinone 8 <=> Protoporphyrin + 3 Menaquinol 8  (cytosol)

100. 5-deoxyadenosine phosphorylase (rxn39250_c0)
   Phosphate + 5'-Deoxyadenosine => 5-Deoxyribose-1-phosphate + Adenine  (cytosol)

101. Adenosine:phosphate alpha-D-ribosyltransferase (rxn01138_c0), EC 2.4.2.1
   Phosphate + Adenosine <=> Ribose 1-phosphate + Adenine  (cytosol)

102. S-methyl-5-thioribose-1-phosphate isomerase (rxn39251_c0)
   5-Deoxyribose-1-phosphate <=> 5-deoxy-D-ribulose-1-phosphate-c0  (cytosol)

103. 5-deoxyribulose-1-phosphate aldolase (rxn39252_c0)
   5-deoxy-D-ribulose-1-phosphate-c0 <=> Acetaldehyde + Glycerone-phosphate  (cytosol)

104. acetaldehyde transport via diffusion (extracellular to periplasm) (rxn08032_c0)
   Acetaldehyde [cytosol] <=> Acetaldehyde [extracellular space]

105. D-glyceraldehyde-3-phosphate aldose-ketose-isomerase (rxn00747_c0), EC 5.3.1.1
   Glyceraldehyde3-phosphate <=> Glycerone-phosphate  (cytosol)

106. L-aspartate oxidase (rxn13812_c0)
   L-Aspartate + Glycerone-phosphate + FAD => 2 H2O + Phosphate + Quinolinate + FADH2  (cytosol)

107. Nicotinate-nucleotide:pyrophosphate phosphoribosyltransferase (carboxylating) (rxn02402_c0), EC 2.4.2.19
   H+ + PRPP + Quinolinate => CO2 + PPi + Nicotinate ribonucleotide  (cytosol)

108. beta-D-fructose-1,6-bisphosphate D-glyceraldehyde-3-phosphate-lyase (glycerone-phosphate-forming) (rxn15116_c0), EC 4.1.2.13
   1,6-di-O-phosphonato-beta-D-fructofuranose <=> Glycerone-phosphate + Glyceraldehyde3-phosphate  (cytosol)

109. D-Glyceraldehyde-3-phosphate:NAD+ oxidoreductase(phosphorylating) (rxn00781_c0), EC 1.2.1.12
   Phosphate + NAD + Glyceraldehyde3-phosphate <=> H+ + NADH + 1,3-Bisphospho-D-glycerate  (cytosol)

110. 1-Deoxy-D-xylulose-5-phosphate pyruvate-lyase (carboxylating) (rxn03909_c0), EC 2.2.1.7
   H+ + Pyruvate + Glyceraldehyde3-phosphate => CO2 + 1-deoxy-D-xylulose5-phosphate  (cytosol)

111. 1-Deoxy-D-xylulose-5-phosphate isomeroreductase (rxn03958_c0), EC 1.1.1.267
   NADP + 2-C-methyl-D-erythritol4-phosphate <=> H+ + NADPH + 1-deoxy-D-xylulose5-phosphate  (cytosol)

112. Sedoheptulose-7-phosphate:D-glyceraldehyde-3-phosphate glycolaldehyde transferase (rxn15228_c0), EC 2.2.1.1
   Glyceraldehyde3-phosphate + Sedoheptulose7-phosphate <=> alpha-D-Ribose 5-phosphate + D-Xylulose5-phosphate  (cytosol)

113. D-Xylulose 5-phosphate D-glyceraldehyde-3-phosphate-lyase (adding phosphate; acetyl-phosphate-forming) (rxn01187_c0), EC 4.1.2.22, 4.1.2.9
   Phosphate + D-Xylulose5-phosphate => H2O + Acetylphosphate + Glyceraldehyde3-phosphate  (cytosol)

114. Ribose-5-phosphate:ammonia ligase (ADP-forming) (rxn15112_c0), EC 6.3.4.7
   ATP + NH3 + alpha-D-Ribose 5-phosphate => ADP + Phosphate + H+ + 5-Phosphoribosylamine  (cytosol)

115. 5-Phospho-D-ribosylamine:glycine ligase (ADP-forming) (rxn02895_c0), EC 6.3.4.13
   ATP + Glycine + 5-Phosphoribosylamine => ADP + Phosphate + H+ + GAR  (cytosol)

116. glycinamide ribonucleotide transformylase (rxn04783_c0), EC 2.1.2.-
   ATP + Formate + GAR => ADP + Phosphate + H+ + N-Formyl-GAR  (cytosol)

117. 5'-Phosphoribosylformylglycinamide:L-glutamine amido-ligase (ADP-forming) (rxn03084_c0), EC 6.3.5.3
   H2O + ATP + L-Glutamine + N-Formyl-GAR => ADP + Phosphate + H+ + L-Glutamate + 5'-Phosphoribosylformylglycinamidine  (cytosol)

118. ATP:L-glutamate 1-phosphotransferase (rxn00181_c0), EC 2.7.2.13
   ATP + H+ + L-Glutamate <=> ADP + L-Glutamyl 1-phosphate  (cytosol)

119. (S)-4-Amino-5-oxopentanoate:NADP+ 5-oxidoreductase (rxn02990_c0), EC 1.2.1.41
   NADPH + L-Glutamyl 1-phosphate => Phosphate + NADP + L-Glutamate1-semialdehyde  (cytosol)

120. (S)-4-Amino-5-oxopentanoate 4,5-aminomutase (rxn01629_c0), EC 5.4.3.8
   5-Aminolevulinate <=> L-Glutamate1-semialdehyde  (cytosol)

121. L-Alanine:2-oxoglutarate aminotransferase (rxn00191_c0), EC 2.6.1.2
   2-Oxoglutarate + L-Alanine <=> Pyruvate + L-Glutamate  (cytosol)

122. L-phenylalanine:pyruvate aminotransferase (rxn00491_c0), EC 2.6.1.58
   Pyruvate + L-Phenylalanine <=> L-Alanine + Phenylpyruvate  (cytosol)

123. L-alanine transport in via proton symport (rxn05496_c0)
   H+ [extracellular space] + L-Alanine [extracellular space] <=> H+ [cytosol] + L-Alanine [cytosol]

124. Aminotransferase (rxn11209_c0)
   L-Phenylalanine + 4MOP <=> L-Leucine + Phenylpyruvate  (cytosol)

125. Branched chain amino acid:H+ symporter (Leucine) (rxn05243_c0)
   H+ [extracellular space] + L-Leucine [extracellular space] <=> H+ [cytosol] + L-Leucine [cytosol]

126. 3-deoxy-D-manno-octulosonate D-arabinose-lyase (pyruvate-forming) (rxn01151_c0), EC 4.1.2.23
   KDO <=> Pyruvate + D-Arabinose  (cytosol)

127. N-Acetylneuraminate pyruvate-lyase (N-acetyl-D-mannosamine-forming) (rxn01322_c0), EC 4.1.3.3
   Neu5Ac <=> Pyruvate + N-Acetyl-D-mannosamine  (cytosol)

128. rxn11174 (rxn11174_c0)
   Pyruvate + L-Glutamate <=> 2-Oxoglutarate + D-Alanine  (cytosol)

129. L-Isoleucine:2-oxoglutarate aminotransferase (rxn01575_c0), EC 2.6.1.42
   2-Oxoglutarate + L-Isoleucine <=> L-Glutamate + 3MOP  (cytosol)

130. glutamate racemase (rxn00193_c0), EC 5.1.1.3
   L-Glutamate <=> D-Glutamate  (cytosol)

131. UDP-N-acetylmuramoyl-L-alanine:D-glutamate ligase(ADP-forming) (rxn02008_c0), EC 6.3.2.9
   ATP + UDP-N-acetylmuramoyl-L-alanine + D-Glutamate => ADP + Phosphate + H+ + UDP-N-acetylmuramoyl-L-alanyl-D-glutamate  (cytosol)

132. L-Glutamate:L-cysteine gamma-ligase (ADP-forming) (rxn00646_c0), EC 6.3.2.2
   ATP + L-Glutamate + L-Cysteine => ADP + Phosphate + H+ + gamma-Glutamylcysteine  (cytosol)

133. gamma-L-Glutamyl-L-cysteine:glycine ligase (ADP-forming) (rxn00351_c0), EC 6.3.2.3
   ATP + Glycine + gamma-Glutamylcysteine => ADP + Phosphate + H+ + GSH  (cytosol)

134. 7,8-dihydropteroate:L-glutamate ligase (ADP-forming) (rxn01603_c0), EC 6.3.2.12
   ATP + L-Glutamate + Dihydropteroate => ADP + Phosphate + H+ + Dihydrofolate  (cytosol)

135. 5,6,7,8-Tetrahydrofolate:NAD+ oxidoreductase (rxn00684_c0), EC 1.5.1.3, 1.5.1.4
   NAD + Tetrahydrofolate <=> H+ + NADH + Dihydrofolate  (cytosol)

136. GLUt2 (rxn05297_c0)
   H+ [extracellular space] + L-Glutamate [extracellular space] <=> H+ [cytosol] + L-Glutamate [cytosol]

137. (S)-3-methyl-2-oxopentanoate:NAD+ 2-oxidoreductase (CoA-methylbutanoylating) (rxn02269_c0), EC 1.2.1.25
   NAD + CoA + 3MOP => NADH + CO2 + 2-Methylbutyryl-CoA  (cytosol)

138. b-ketoacyl synthetase (Anteiso-C17:0) (rxn05276_c0)
   17 H+ + 12 NADPH + 6 Malonyl-CoA + 2-Methylbutyryl-CoA => 5 H2O + 7 CoA + 12 NADP + 6 CO2 + fa12  (cytosol)

139. FACOAL170(anteiso) (rxn05251_c0), EC 6.2.1.2, 6.2.1.3
   ATP + CoA + fa12 => PPi + AMP + fa12coa  (cytosol)

140. anteisoheptadecanoyl-glycerol-3-phosphate O-acyltransferase (rxn10206_c0), EC 2.3.1.15
   Glycerol-3-phosphate + fa12coa => CoA + 1-anteisoheptadecanoyl-sn-glycerol 3-phosphate  (cytosol)

141. anteisoheptadecanoyl-1-acylglycerol-3-phosphate O-acyltransferase (rxn10215_c0), EC 2.3.1.51
   fa12coa + 1-anteisoheptadecanoyl-sn-glycerol 3-phosphate => H+ + CoA + 1,2-dianteisoheptadecanoyl-sn-glycerol 3-phosphate  (cytosol)

142. anteisoheptadecanoyl-phosphatidate cytidylyltransferase (rxn10221_c0), EC 2.7.7.41
   CTP + 1,2-dianteisoheptadecanoyl-sn-glycerol 3-phosphate <=> H+ + PPi + CDP-1,2-dianteisoheptadecanoylglycerol  (cytosol)

143. anteisoheptadecanoyl-CDPdiacylglycerol-serine O-phosphatidyltransferase (rxn10227_c0), EC 2.7.8.8
   L-Serine + CDP-1,2-dianteisoheptadecanoylglycerol => 2 H+ + CMP + Dianteisoheptadecanoylphosphatidylserine  (cytosol)

144. anteisoheptadecanoyl-phosphatidylserine decarboxylase (rxn10233_c0), EC 4.1.1.65
   2 H+ + Dianteisoheptadecanoylphosphatidylserine <=> CO2 + Dianteisoheptadecanoylphosphatidylethanolamine  (cytosol)

145. anteisoheptadecanoyl-CDPdiacylglycerol:sn-glycerol-3-phosphate 3-phosphatidyltransferase (rxn10260_c0), EC 2.7.8.5
   Glycerol-3-phosphate + CDP-1,2-dianteisoheptadecanoylglycerol <=> CMP + Dianteisoheptadecanoylphosphatidylglycerophosphate  (cytosol)

146. anteisoheptadecanoyl-Phosphatidylglycerophosphate phosphohydrolase (rxn10266_c0), EC 3.1.3.27
   H2O + Dianteisoheptadecanoylphosphatidylglycerophosphate => Phosphate + H+ + Dianteisoheptadecanoylphosphatidylglycerol  (cytosol)

147. anteisoheptadecanoyl-cardiolipin synthase (rxn10338_c0)
   2 Dianteisoheptadecanoylphosphatidylglycerol <=> Glycerol + Anteisoheptadecanoylcardiolipin (B. subtilis)  (cytosol)

148. glycerol:NAD+ 2-oxidoreductase (rxn00762_c0), EC 1.1.1.6
   NAD + Glycerol <=> H+ + NADH + Glycerone  (cytosol)

149. stearoyl-cardiolipin synthase (rxn10336_c0)
   2 Phosphatidylglycerol dioctadecanoyl <=> Glycerol + Stearoylcardiolipin (B. subtilis)  (cytosol)

150. isoheptadecanoyl-cardiolipin synthase (rxn10337_c0)
   2 Diisoheptadecanoylphosphatidylglycerol <=> Glycerol + Isoheptadecanoylcardiolipin (B. subtilis)  (cytosol)

151. D-Amino acid dehydrogenase (rxn08291_c0), EC 1.4.99.6
   H2O + H+ + D-Alanine + FAD => Pyruvate + NH3 + FADH2  (cytosol)

152. D-arabinose aldose-ketose-isomerase (rxn01152_c0), EC 5.3.1.3
   D-Arabinose <=> D-Ribulose  (cytosol)

153. D-arabinitol:NAD+ 2-oxidoreductase (D-ribulose-forming) (rxn04932_c0), EC 1.1.1.250
   NAD + D-Lyxitol <=> H+ + NADH + D-Ribulose  (cytosol)

154. 2-(Formamido)-N1-(5-phosphoribosyl)acetamidine cyclo-ligase (ADP-forming) (rxn02937_c0), EC 6.3.3.1
   ATP + 5'-Phosphoribosylformylglycinamidine => ADP + Phosphate + H+ + AIR  (cytosol)

155. phosphoribosylaminoimidazole carboxylase (ATP-dependent) (rxn10053_c0)
   H2O + ATP + CO2 + AIR => ADP + Phosphate + 2 H+ + 5'-Phosphoribosyl-4-carboxy-5-aminoimidazole  (cytosol)

156. 1-(5-Phosphoribosyl)-5-amino-4-carboxyimidazole:L-aspartate ligase (ADP-forming) (rxn03147_c0), EC 6.3.2.6
   ATP + L-Aspartate + 5'-Phosphoribosyl-4-carboxy-5-aminoimidazole => ADP + Phosphate + H+ + SAICAR  (cytosol)

157. 1-(5'-Phosphoribosyl)-5-amino-4-(N-succinocarboxamide)-imidazole AMP-lyase (rxn03136_c0), EC 4.3.2.2
   SAICAR <=> H+ + Fumarate + AICAR  (cytosol)

158. N6-(1,2-dicarboxyethyl)AMP AMP-lyase (fumarate-forming) (rxn00800_c0), EC 4.3.2.2
   Adenylosuccinate <=> AMP + Fumarate  (cytosol)

159. Transport of dicarboxylates, extracellular (rxn05561_c0), EC 2.A.56.-.-
   2 H+ [extracellular space] + Fumarate [extracellular space] <=> 2 H+ [cytosol] + Fumarate [cytosol]

160. Fumarate dependent DHORD (rxn13251_c0), EC 1.3.98.1, 1.3.3.1
   Fumarate + S-Dihydroorotate => Succinate + Orotate  (cytosol)

161. Orotidine-5'-phosphate:diphosphate phospho-alpha-D-ribosyl-transferase (rxn01362_c0), EC 2.4.2.10
   PRPP + Orotate => H+ + PPi + Orotidylic acid  (cytosol)

162. orotidine-5'-phosphate carboxy-lyase (UMP-forming) (rxn00710_c0), EC 4.1.1.23
   H+ + Orotidylic acid => CO2 + UMP  (cytosol)

163. 5-formaminoimidazole-4-carboxamide-1-beta-D-ribofuranosyl 5'-monophosphate synthetase (rxn04784_c0), EC 6.3.4.-, 6.3.4.23
   ATP + Formate + AICAR => ADP + Phosphate + FAICAR  (cytosol)

164. IMP 1,2-hydrolase (decyclizing) (rxn00832_c0), EC 2.1.2.3, 3.5.4.10
   H2O + IMP <=> FAICAR  (cytosol)

165. sirohydrochlorin dehydrogenase (rxn13395_c0)
   NADP + Precorrin 2 <=> 2 H+ + NADPH + Sirohydrochlorin  (cytosol)